# Cardiolipin Biosynthesis CL(10:0/16:0/20:0/a-21:0) (SMP0600082)

Organism: Rattus norvegicus
Category: Metabolite Pathway / Metabolic
Propagated by homology from SMP0178222

## Description
Cardiolipin (CL) is an important component of the inner mitochondrial membrane where it constitutes about 20% of the total lipid composition. It is essential for the optimal function of numerous enzymes that are involved in mitochondrial energy metabolism (Wikipedia). Cardiolipin biosynthesis occurs mainly in the mitochondria, but there also exists an alternative synthesis route for CDP-diacylglycerol that takes place in the endoplasmic reticulum. This second route may supplement this pathway. All membrane-localized enzymes are coloured dark green in the image. First, dihydroxyacetone phosphate (or glycerone phosphate) from glycolysis is used by the cytosolic enzyme glycerol-3-phosphate dehydrogenase [NAD(+)] to synthesize sn-glycerol 3-phosphate. Second, the mitochondrial outer membrane enzyme glycerol-3-phosphate acyltransferase esterifies an acyl-group to the sn-1 position of sn-glycerol 3-phosphate to form 1-acyl-sn-glycerol 3-phosphate (lysophosphatidic acid or LPA). Third, the enzyme 1-acyl-sn-glycerol-3-phosphate acyltransferase converts LPA into phosphatidic acid (PA or 1,2-diacyl-sn-glycerol 3-phosphate) by esterifying an acyl-group to the sn-2 position of the glycerol backbone. PA is then transferred to the inner mitochondrial membrane to continue cardiolipin synthesis. Fourth, magnesium-dependent phosphatidate cytidylyltransferase catalyzes the conversion of PA into CDP-diacylglycerol. Fifth, CDP-diacylglycerol--glycerol-3-phosphate 3-phosphatidyltransferase synthesizes phosphatidylglycerophosphate (PGP). Sixth, phosphatidylglycerophosphatase and protein-tyrosine phosphatase dephosphorylates PGP to form phosphatidylglycerol (PG). Last, cardiolipin synthase catalyzes the synthesis of cardiolipin by transferring a phosphatidyl group from a second CDP-diacylglycerol to PG. It requires a divalent metal cation cofactor.

## References
PMID 15057822, PMID 22673903, PMID 15489334, PMID 15632090